A KEGG organism pathway
Organism: Rhodococcus sp. DK17 (Prokaryotes > Bacteria > Actinomycetota > Rhodococcus)
Genes are placed on KEGG's reference pathway by orthology. The organism may not use every step.
Only part of this genome's gene assignments is listed here.

Reaction sequence 1 (genes listed for only part of it):
1) D-Fructose 6-phosphate => D-Glucosamine 6-phosphate. L-Glutamine + D-Fructose 6-phosphate <=> L-Glutamate + D-Glucosamine 6-phosphate (R00768, EC 2.6.1.16). Catalysed by glutamine---fructose-6-phosphate transaminase (isomerizing): glmS (PST05_31435).
2) D-Glucosamine 6-phosphate <=> alpha-D-Glucosamine 1-phosphate. Reaction R02060.
3) alpha-D-Glucosamine 1-phosphate => N-Acetyl-alpha-D-glucosamine 1-phosphate. Acetyl-CoA + alpha-D-Glucosamine 1-phosphate <=> CoA + N-Acetyl-alpha-D-glucosamine 1-phosphate (R05332, EC 2.3.1.157). Catalysed by bifunctional UDP-N-acetylglucosamine pyrophosphorylase / glucosamine-1-phosphate N-acetyltransferase: glmU (PST05_29150).
4) N-Acetyl-alpha-D-glucosamine 1-phosphate => UDP-N-acetyl-alpha-D-glucosamine. UTP + N-Acetyl-alpha-D-glucosamine 1-phosphate <=> Diphosphate + UDP-N-acetyl-alpha-D-glucosamine (R00416, EC 2.7.7.23). Catalysed by bifunctional UDP-N-acetylglucosamine pyrophosphorylase / glucosamine-1-phosphate N-acetyltransferase: glmU.
5) UDP-N-acetyl-alpha-D-glucosamine => UDP-N-acetyl-3-(1-carboxyvinyl)-D-glucosamine. Phosphoenolpyruvate + UDP-N-acetyl-alpha-D-glucosamine <=> UDP-N-acetyl-3-(1-carboxyvinyl)-D-glucosamine + Orthophosphate (R00660, EC 2.5.1.7). Catalysed by UDP-N-acetylglucosamine 1-carboxyvinyltransferase: murA (PST05_07510).
6) UDP-N-acetyl-3-(1-carboxyvinyl)-D-glucosamine => UDP-N-acetylmuramate. Reaction R03191 or R03192.

Reaction sequence 2 (genes listed for only part of it):
1) alpha-D-Glucose => alpha-D-Glucose 6-phosphate. ATP + alpha-D-Glucose <=> ADP + alpha-D-Glucose 6-phosphate (R01786, EC 2.7.1.2). Catalysed by glucokinase: PST05_05745. Alternatively: Polyphosphate + alpha-D-Glucose <=> Polyphosphate + alpha-D-Glucose 6-phosphate (R02189, EC 2.7.1.63). Catalysed by polyphosphate glucokinase: ppgK (PST05_34700).
2) alpha-D-Glucose 6-phosphate <=> D-Glucose 1-phosphate. D-Glucose 1-phosphate <=> alpha-D-Glucose 6-phosphate (R00959, EC 5.4.2.2). Catalysed by phosphoglucomutase: pgm (PST05_32720).
3) D-Glucose 1-phosphate <=> UDP-glucose. Reaction R00289.

Further reactions:
alpha-D-Galactose => alpha-D-Galactose 1-phosphate. ATP + alpha-D-Galactose <=> ADP + alpha-D-Galactose 1-phosphate (R01092, EC 2.7.1.6). Catalysed by galactokinase: galK (PST05_27955).
N-Acetyl-D-glucosamine => N-Acetyl-D-glucosamine 6-phosphate. Protein N(pi)-phospho-L-histidine + N-Acetyl-D-glucosamine <=> Protein histidine + N-Acetyl-D-glucosamine 6-phosphate (R05199, EC 2.7.1.193). Catalysed by sugar PTS system EIIA component: PST05_07935.
N-Acetylmuramate => N-Acetylmuramic acid 6-phosphate. N-Acetylmuramate + Protein N(pi)-phospho-L-histidine <=> N-Acetylmuramic acid 6-phosphate + Protein histidine (R08559, EC 2.7.1.192). Catalysed by sugar PTS system EIIA component: PST05_07935.
alpha-D-Glucose 6-phosphate <=> beta-D-Fructose 6-phosphate (R02740, EC 5.3.1.9). Catalysed by glucose-6-phosphate isomerase: pgi (PST05_28355).
alpha-D-Glucose 6-phosphate <=> D-Fructose 6-phosphate (R13199, EC 5.3.1.9). Catalysed by glucose-6-phosphate isomerase: pgi.
D-Glucose 1-phosphate <=> ADP-glucose. ATP + D-Glucose 1-phosphate <=> Diphosphate + ADP-glucose (R00948, EC 2.7.7.27). Catalysed by glucose-1-phosphate adenylyltransferase: glgC (PST05_30430).
D-Glucose => alpha-D-Glucose 6-phosphate. Protein N(pi)-phospho-L-histidine + D-Glucose <=> Protein histidine + alpha-D-Glucose 6-phosphate (R02738, EC 2.7.1.199). Catalysed by sugar PTS system EIIA component: PST05_07935.

Name of this pathway: Amino sugar and nucleotide sugar metabolism - Rhodococcus sp. DK17
KEGG pathway rhdk00520
Class: Metabolism > Glycan biosynthesis and metabolism

Modules complete in this genome:
UDP-Glc biosynthesis, Glc => UDP-Glc (M00549)
UDP-Gal biosynthesis, Gal => UDP-Gal (M00554)
UDP-GlcNAc biosynthesis, prokaryotes, Fru-6P => UDP-GlcNAc (M00909)
UDP-MurNAc biosynthesis, Fru-6P => UDP-MurNAc (M00995)
